One subsystem of pcSecKmarx_NG (edkerk/pcSecYeastSpecies), a genome-scale metabolic model of an organism or community that the file does not name: 21501 reactions and 269 genes (part 26 of 104).
The model file names no subsystems; reactions are grouped by the subsystem or pathway that their identifiers have in BiGG, VMH, KEGG or MetaCyc, so a group may be only a fragment of its pathway.

reaction | equation | compartment | EC | gene rule | PMID
KLMA_50381_ERNG_FLIII_NG_Rot2p_complex ER Glycan trimming III | 3 H2O[endoplasmic reticulum] + KLMA_50381_G1M9 [endoplasmic reticulum] -> 3 D-glucose[endoplasmic reticulum] + KLMA_50381_M9 [endoplasmic reticulum] | several | - | - | -
KLMA_50381_ERNG_FLIV_NG_Mns1p_complex ER demanosylation I | 3 H2O[endoplasmic reticulum] + KLMA_50381_M9 [endoplasmic reticulum] -> 3 D-mannose [endoplasmic reticulum] + KLMA_50381_M8 [endoplasmic reticulum] | several | - | - | -
KLMA_50381_M8_COPII_TransM_ERGL1B_sec_Sec12p_Sar1p_Sec23p_Sec24p_Bet1p_Bos1p_complex Pre budding complex forming for soluble proteins | H2O[endoplasmic reticulum] + GTP [endoplasmic reticulum] + KLMA_50381_M8 [endoplasmic reticulum] -> H+[endoplasmic reticulum] + GDP [endoplasmic reticulum] + phosphate [endoplasmic reticulum] + KLMA_50381_M8_COP_coated [endoplasmic reticulum] | several | - | - | -
KLMA_50381_M8_COPII_common_ERGLA_Sec12p_Sar1p_Sec23p_Sec24p_Erv29p COPII formation | KLMA_50381_M8_COP_coated [endoplasmic reticulum] -> KLMA 50381 M8 COP coated [cytoplasm] | several | - | - | -
KLMA_50381_M8_COPII_common_ERGLA_Ypt1p_Uso1p_bug1p_Bet3p_Bet5p_Trs20p_Trs23p_Trs31p_Trs33p COPII fusion | H2O [cytoplasm] + GTP [cytoplasm] + KLMA 50381 M8 COP coated [cytoplasm] -> H+ [cytoplasm] + phosphate [cytoplasm] + GDP [cytoplasm] + KLMA 50381 M8[Golgi] [Golgi] | several | - | - | -
KLMA 50381 M9 ERAD misfold sec Kar2p complex | 16 H2O[endoplasmic reticulum] + 16 ATP [endoplasmic reticulum] + KLMA_50381_M9 [endoplasmic reticulum] -> 16 H+[endoplasmic reticulum] + 16 phosphate [endoplasmic reticulum] + 16 ADP [endoplasmic reticulum] + KLMA_50381_M9_misf [endoplasmic reticulum] | several | - | - | -
KLMA_50381_M9_ER demanosylation_s_ERAD3A_sec_Mns1p_complex | 3 H2O[endoplasmic reticulum] + KLMA_50381_M9_misf_G1 [endoplasmic reticulum] -> 3 D-mannose [endoplasmic reticulum] + KLMA_50381_M9_misf_G2 [endoplasmic reticulum] | several | - | - | -
KLMA_50381_M9_ERNG_FL_NG_Htm1p_Pdi1P complex ER demanosylation | 3 H2O[endoplasmic reticulum] + KLMA_50381_M9_misf_G2 [endoplasmic reticulum] -> 3 D-mannose [endoplasmic reticulum] + KLMA_50381_M9_misf_G3 [endoplasmic reticulum] | several | - | - | -
KLMA 50381 M9 cycle accumulation sec acc kar2p complex | 160 H2O[endoplasmic reticulum] + 160 ATP [endoplasmic reticulum] + KLMA_50381_M9_misf2 [endoplasmic reticulum] -> 160 H+[endoplasmic reticulum] + 160 phosphate [endoplasmic reticulum] + 160 ADP [endoplasmic reticulum] + KLMA_50381_M9_misfolding_acc [endoplasmic reticulum] | several | - | - | -
KLMA 50390 OG M1 ERAD misfold sec Kar2p complex | 11 H2O[endoplasmic reticulum] + 11 ATP [endoplasmic reticulum] + KLMA_50390_OG_M1 [endoplasmic reticulum] -> 11 H+[endoplasmic reticulum] + 11 phosphate [endoplasmic reticulum] + 11 ADP [endoplasmic reticulum] + KLMA_50390_OG_M1_misf [endoplasmic reticulum] | several | - | - | -
KLMA 50390 OG M1 cycle accumulation sec acc kar2p complex | 110 H2O[endoplasmic reticulum] + 110 ATP [endoplasmic reticulum] + KLMA_50390_OG_M1_misf2 [endoplasmic reticulum] -> 110 H+[endoplasmic reticulum] + 110 phosphate [endoplasmic reticulum] + 110 ADP [endoplasmic reticulum] + KLMA_50390_OG_M1_misfolding_acc [endoplasmic reticulum] | several | - | - | -
KLMA_50390_OG_M1_COPII_TransM_ERGL1B_sec_Sec12p_Sar1p_Sec23p_Sec24p_Bet1p_Bos1p_complex Pre budding complex forming for soluble proteins | H2O[endoplasmic reticulum] + GTP [endoplasmic reticulum] + KLMA_50390_OG_M1 [endoplasmic reticulum] -> H+[endoplasmic reticulum] + GDP [endoplasmic reticulum] + phosphate [endoplasmic reticulum] + KLMA_50390_OG_M1_COP_coated [endoplasmic reticulum] | several | - | - | -
KLMA_50390_OG_M1_COPII_common_ERGLA_Sec12p_Sar1p_Sec23p_Sec24p_Erv29p COPII formation | KLMA_50390_OG_M1_COP_coated [endoplasmic reticulum] -> KLMA 50390 OG M1 COP coated [cytoplasm] | several | - | - | -
KLMA_50390_OG_M1_COPII_common_ERGLA_Ypt1p_Uso1p_bug1p_Bet3p_Bet5p_Trs20p_Trs23p_Trs31p_Trs33p COPII fusion | H2O [cytoplasm] + GTP [cytoplasm] + KLMA 50390 OG M1 COP coated [cytoplasm] -> H+ [cytoplasm] + phosphate [cytoplasm] + GDP [cytoplasm] + KLMA 50390 OG M1[Golgi] [Golgi] | several | - | - | -
KLMA 50396 ERAD misfold sec Kar2p complex | 9 H2O[endoplasmic reticulum] + 9 ATP [endoplasmic reticulum] + KLMA_50396 [endoplasmic reticulum] -> 9 H+[endoplasmic reticulum] + 9 phosphate [endoplasmic reticulum] + 9 ADP [endoplasmic reticulum] + KLMA_50396_misf [endoplasmic reticulum] | several | - | - | -
KLMA 50396 cycle accumulation sec acc kar2p complex | 90 H2O[endoplasmic reticulum] + 90 ATP [endoplasmic reticulum] + KLMA_50396_misf2 [endoplasmic reticulum] -> 90 H+[endoplasmic reticulum] + 90 phosphate [endoplasmic reticulum] + 90 ADP [endoplasmic reticulum] + KLMA_50396_misfolding_acc [endoplasmic reticulum] | several | - | - | -
KLMA_50396_COPII_TransM_ERGL1B_sec_Sec12p_Sar1p_Sec23p_Sec24p_Bet1p_Bos1p_complex Pre budding complex forming for soluble proteins | H2O[endoplasmic reticulum] + GTP [endoplasmic reticulum] + KLMA_50396 [endoplasmic reticulum] -> H+[endoplasmic reticulum] + GDP [endoplasmic reticulum] + phosphate [endoplasmic reticulum] + KLMA_50396_COP_coated [endoplasmic reticulum] | several | - | - | -
KLMA_50396_COPII_common_ERGLA_Sec12p_Sar1p_Sec23p_Sec24p_Erv29p COPII formation | KLMA_50396_COP_coated [endoplasmic reticulum] -> KLMA 50396 COP coated [cytoplasm] | several | - | - | -
KLMA_50396_COPII_common_ERGLA_Ypt1p_Uso1p_bug1p_Bet3p_Bet5p_Trs20p_Trs23p_Trs31p_Trs33p COPII fusion | H2O [cytoplasm] + GTP [cytoplasm] + KLMA 50396 COP coated [cytoplasm] -> H+ [cytoplasm] + phosphate [cytoplasm] + GDP [cytoplasm] + KLMA_50396[Golgi] [Golgi] | several | - | - | -
KLMA_50412_ERNG_FLI_NG_Cwh41p_complex ER Glycan trimming I | 2 H2O[endoplasmic reticulum] + KLMA_50412_G3M9 [endoplasmic reticulum] -> 2 D-glucose[endoplasmic reticulum] + KLMA_50412_G2M9 [endoplasmic reticulum] | several | - | - | -
KLMA_50412_ERNG_FLII_NG_Rot2p_complex ER Glycan trimming II | 2 H2O[endoplasmic reticulum] + KLMA_50412_G2M9 [endoplasmic reticulum] -> 2 D-glucose[endoplasmic reticulum] + KLMA_50412_G1M9 [endoplasmic reticulum] | several | - | - | -
KLMA_50412_ERNG_FLIII_NG_Rot2p_complex ER Glycan trimming III | 2 H2O[endoplasmic reticulum] + KLMA_50412_G1M9 [endoplasmic reticulum] -> 2 D-glucose[endoplasmic reticulum] + KLMA_50412_M9 [endoplasmic reticulum] | several | - | - | -
KLMA_50412_ERNG_FLIV_NG_Mns1p_complex ER demanosylation I | 2 H2O[endoplasmic reticulum] + KLMA_50412_M9 [endoplasmic reticulum] -> 2 D-mannose [endoplasmic reticulum] + KLMA_50412_M8 [endoplasmic reticulum] | several | - | - | -
KLMA_50412_M8_s_COPII_normal_ERGL1A_sec_Sec12p_Sar1p_Sec23p_Sec24p_Erv29p_Bet1p_Bos1p_complex Pre budding complex forming for soluble proteins | H2O[endoplasmic reticulum] + GTP [endoplasmic reticulum] + KLMA_50412_M8 [endoplasmic reticulum] -> H+[endoplasmic reticulum] + GDP [endoplasmic reticulum] + phosphate [endoplasmic reticulum] + KLMA_50412_M8_COP_coated [endoplasmic reticulum] | several | - | - | -
KLMA_50412_M8_COPII_common_ERGLA_Sec12p_Sar1p_Sec23p_Sec24p_Erv29p COPII formation | KLMA_50412_M8_COP_coated [endoplasmic reticulum] -> KLMA 50412 M8 COP coated [cytoplasm] | several | - | - | -
KLMA_50412_M8_COPII_common_ERGLA_Ypt1p_Uso1p_bug1p_Bet3p_Bet5p_Trs20p_Trs23p_Trs31p_Trs33p COPII fusion | H2O [cytoplasm] + GTP [cytoplasm] + KLMA 50412 M8 COP coated [cytoplasm] -> H+ [cytoplasm] + phosphate [cytoplasm] + GDP [cytoplasm] + KLMA 50412 M8[Golgi] [Golgi] | several | - | - | -
KLMA 50412 M9 ERAD misfold sec Kar2p complex | 6 H2O[endoplasmic reticulum] + 6 ATP [endoplasmic reticulum] + KLMA_50412_M9 [endoplasmic reticulum] -> 6 H+[endoplasmic reticulum] + 6 phosphate [endoplasmic reticulum] + 6 ADP [endoplasmic reticulum] + KLMA_50412_M9_misf [endoplasmic reticulum] | several | - | - | -
KLMA_50412_M9_ER demanosylation_s_ERAD3A_sec_Mns1p_complex | 2 H2O[endoplasmic reticulum] + KLMA_50412_M9_misf_G1 [endoplasmic reticulum] -> 2 D-mannose [endoplasmic reticulum] + KLMA_50412_M9_misf_G2 [endoplasmic reticulum] | several | - | - | -
KLMA_50412_M9_ERNG_FL_NG_Htm1p_Pdi1P complex ER demanosylation | 2 H2O[endoplasmic reticulum] + KLMA_50412_M9_misf_G2 [endoplasmic reticulum] -> 2 D-mannose [endoplasmic reticulum] + KLMA_50412_M9_misf_G3 [endoplasmic reticulum] | several | - | - | -
KLMA 50412 M9 cycle accumulation sec acc kar2p complex | 60 H2O[endoplasmic reticulum] + 60 ATP [endoplasmic reticulum] + KLMA_50412_M9_misf2 [endoplasmic reticulum] -> 60 H+[endoplasmic reticulum] + 60 phosphate [endoplasmic reticulum] + 60 ADP [endoplasmic reticulum] + KLMA_50412_M9_misfolding_acc [endoplasmic reticulum] | several | - | - | -
KLMA 50433 ERAD misfold sec Kar2p complex | 8 H2O[endoplasmic reticulum] + 8 ATP [endoplasmic reticulum] + KLMA_50433 [endoplasmic reticulum] -> 8 H+[endoplasmic reticulum] + 8 phosphate [endoplasmic reticulum] + 8 ADP [endoplasmic reticulum] + KLMA_50433_misf [endoplasmic reticulum] | several | - | - | -
KLMA 50433 cycle accumulation sec acc kar2p complex | 80 H2O[endoplasmic reticulum] + 80 ATP [endoplasmic reticulum] + KLMA_50433_misf2 [endoplasmic reticulum] -> 80 H+[endoplasmic reticulum] + 80 phosphate [endoplasmic reticulum] + 80 ADP [endoplasmic reticulum] + KLMA_50433_misfolding_acc [endoplasmic reticulum] | several | - | - | -
KLMA_50433_COPII_TransM_ERGL1B_sec_Sec12p_Sar1p_Sec23p_Sec24p_Bet1p_Bos1p_complex Pre budding complex forming for soluble proteins | H2O[endoplasmic reticulum] + GTP [endoplasmic reticulum] + KLMA_50433 [endoplasmic reticulum] -> H+[endoplasmic reticulum] + GDP [endoplasmic reticulum] + phosphate [endoplasmic reticulum] + KLMA_50433_COP_coated [endoplasmic reticulum] | several | - | - | -
KLMA_50433_COPII_common_ERGLA_Sec12p_Sar1p_Sec23p_Sec24p_Erv29p COPII formation | KLMA_50433_COP_coated [endoplasmic reticulum] -> KLMA 50433 COP coated [cytoplasm] | several | - | - | -
KLMA_50433_COPII_common_ERGLA_Ypt1p_Uso1p_bug1p_Bet3p_Bet5p_Trs20p_Trs23p_Trs31p_Trs33p COPII fusion | H2O [cytoplasm] + GTP [cytoplasm] + KLMA 50433 COP coated [cytoplasm] -> H+ [cytoplasm] + phosphate [cytoplasm] + GDP [cytoplasm] + KLMA_50433[Golgi] [Golgi] | several | - | - | -
KLMA 50434 ERAD misfold sec Kar2p complex | 6 H2O[endoplasmic reticulum] + 6 ATP [endoplasmic reticulum] + KLMA_50434 [endoplasmic reticulum] -> 6 H+[endoplasmic reticulum] + 6 phosphate [endoplasmic reticulum] + 6 ADP [endoplasmic reticulum] + KLMA_50434_misf [endoplasmic reticulum] | several | - | - | -
KLMA 50434 cycle accumulation sec acc kar2p complex | 60 H2O[endoplasmic reticulum] + 60 ATP [endoplasmic reticulum] + KLMA_50434_misf2 [endoplasmic reticulum] -> 60 H+[endoplasmic reticulum] + 60 phosphate [endoplasmic reticulum] + 60 ADP [endoplasmic reticulum] + KLMA_50434_misfolding_acc [endoplasmic reticulum] | several | - | - | -
KLMA_50434_COPII_TransM_ERGL1B_sec_Sec12p_Sar1p_Sec23p_Sec24p_Bet1p_Bos1p_complex Pre budding complex forming for soluble proteins | H2O[endoplasmic reticulum] + GTP [endoplasmic reticulum] + KLMA_50434 [endoplasmic reticulum] -> H+[endoplasmic reticulum] + GDP [endoplasmic reticulum] + phosphate [endoplasmic reticulum] + KLMA_50434_COP_coated [endoplasmic reticulum] | several | - | - | -
KLMA_50434_COPII_common_ERGLA_Sec12p_Sar1p_Sec23p_Sec24p_Erv29p COPII formation | KLMA_50434_COP_coated [endoplasmic reticulum] -> KLMA 50434 COP coated [cytoplasm] | several | - | - | -
KLMA_50434_COPII_common_ERGLA_Ypt1p_Uso1p_bug1p_Bet3p_Bet5p_Trs20p_Trs23p_Trs31p_Trs33p COPII fusion | H2O [cytoplasm] + GTP [cytoplasm] + KLMA 50434 COP coated [cytoplasm] -> H+ [cytoplasm] + phosphate [cytoplasm] + GDP [cytoplasm] + KLMA_50434[Golgi] [Golgi] | several | - | - | -
KLMA 50447 ERAD misfold sec Kar2p complex | 2 H2O[endoplasmic reticulum] + 2 ATP [endoplasmic reticulum] + KLMA_50447 [endoplasmic reticulum] -> 2 H+[endoplasmic reticulum] + 2 phosphate [endoplasmic reticulum] + 2 ADP [endoplasmic reticulum] + KLMA_50447_misf [endoplasmic reticulum] | several | - | - | -
KLMA 50447 cycle accumulation sec acc kar2p complex | 20 H2O[endoplasmic reticulum] + 20 ATP [endoplasmic reticulum] + KLMA_50447_misf2 [endoplasmic reticulum] -> 20 H+[endoplasmic reticulum] + 20 phosphate [endoplasmic reticulum] + 20 ADP [endoplasmic reticulum] + KLMA_50447_misfolding_acc [endoplasmic reticulum] | several | - | - | -
KLMA_50447_COPII_TransM_ERGL1B_sec_Sec12p_Sar1p_Sec23p_Sec24p_Bet1p_Bos1p_complex Pre budding complex forming for soluble proteins | H2O[endoplasmic reticulum] + GTP [endoplasmic reticulum] + KLMA_50447 [endoplasmic reticulum] -> H+[endoplasmic reticulum] + GDP [endoplasmic reticulum] + phosphate [endoplasmic reticulum] + KLMA_50447_COP_coated [endoplasmic reticulum] | several | - | - | -
KLMA_50447_COPII_common_ERGLA_Sec12p_Sar1p_Sec23p_Sec24p_Erv29p COPII formation | KLMA_50447_COP_coated [endoplasmic reticulum] -> KLMA 50447 COP coated [cytoplasm] | several | - | - | -
KLMA_50447_COPII_common_ERGLA_Ypt1p_Uso1p_bug1p_Bet3p_Bet5p_Trs20p_Trs23p_Trs31p_Trs33p COPII fusion | H2O [cytoplasm] + GTP [cytoplasm] + KLMA 50447 COP coated [cytoplasm] -> H+ [cytoplasm] + phosphate [cytoplasm] + GDP [cytoplasm] + KLMA_50447[Golgi] [Golgi] | several | - | - | -
KLMA 50482 ERAD misfold sec Kar2p complex | 4 H2O[endoplasmic reticulum] + 4 ATP [endoplasmic reticulum] + KLMA_50482 [endoplasmic reticulum] -> 4 H+[endoplasmic reticulum] + 4 phosphate [endoplasmic reticulum] + 4 ADP [endoplasmic reticulum] + KLMA_50482_misf [endoplasmic reticulum] | several | - | - | -
KLMA 50482 cycle accumulation sec acc kar2p complex | 40 H2O[endoplasmic reticulum] + 40 ATP [endoplasmic reticulum] + KLMA_50482_misf2 [endoplasmic reticulum] -> 40 H+[endoplasmic reticulum] + 40 phosphate [endoplasmic reticulum] + 40 ADP [endoplasmic reticulum] + KLMA_50482_misfolding_acc [endoplasmic reticulum] | several | - | - | -
KLMA_50482_COPII_TransM_ERGL1B_sec_Sec12p_Sar1p_Sec23p_Sec24p_Bet1p_Bos1p_complex Pre budding complex forming for soluble proteins | H2O[endoplasmic reticulum] + GTP [endoplasmic reticulum] + KLMA_50482 [endoplasmic reticulum] -> H+[endoplasmic reticulum] + GDP [endoplasmic reticulum] + phosphate [endoplasmic reticulum] + KLMA_50482_COP_coated [endoplasmic reticulum] | several | - | - | -
KLMA_50482_COPII_common_ERGLA_Sec12p_Sar1p_Sec23p_Sec24p_Erv29p COPII formation | KLMA_50482_COP_coated [endoplasmic reticulum] -> KLMA 50482 COP coated [cytoplasm] | several | - | - | -
KLMA_50482_COPII_common_ERGLA_Ypt1p_Uso1p_bug1p_Bet3p_Bet5p_Trs20p_Trs23p_Trs31p_Trs33p COPII fusion | H2O [cytoplasm] + GTP [cytoplasm] + KLMA 50482 COP coated [cytoplasm] -> H+ [cytoplasm] + phosphate [cytoplasm] + GDP [cytoplasm] + KLMA_50482[Golgi] [Golgi] | several | - | - | -
KLMA_50506_OG_M1_ERNG_FLI_NG_Cwh41p_complex ER Glycan trimming I | 5 H2O[endoplasmic reticulum] + KLMA_50506_OG_M1_G3M9 [endoplasmic reticulum] -> 5 D-glucose[endoplasmic reticulum] + KLMA_50506_OG_M1_G2M9 [endoplasmic reticulum] | several | - | - | -
KLMA_50506_OG_M1_ERNG_FLII_NG_Rot2p_complex ER Glycan trimming II | 5 H2O[endoplasmic reticulum] + KLMA_50506_OG_M1_G2M9 [endoplasmic reticulum] -> 5 D-glucose[endoplasmic reticulum] + KLMA_50506_OG_M1_G1M9 [endoplasmic reticulum] | several | - | - | -
KLMA_50506_OG_M1_ERNG_FLIII_NG_Rot2p_complex ER Glycan trimming III | 5 H2O[endoplasmic reticulum] + KLMA_50506_OG_M1_G1M9 [endoplasmic reticulum] -> 5 D-glucose[endoplasmic reticulum] + KLMA_50506_OG_M1_M9 [endoplasmic reticulum] | several | - | - | -
KLMA_50506_OG_M1_ERNG_FLIV_NG_Mns1p_complex ER demanosylation I | 5 H2O[endoplasmic reticulum] + KLMA_50506_OG_M1_M9 [endoplasmic reticulum] -> 5 D-mannose [endoplasmic reticulum] + KLMA_50506_OG_M1_M8 [endoplasmic reticulum] | several | - | - | -
KLMA_50506_OG_M1_M8_COPII_TransM_ERGL1B_sec_Sec12p_Sar1p_Sec23p_Sec24p_Bet1p_Bos1p_complex Pre budding complex forming for soluble proteins | H2O[endoplasmic reticulum] + GTP [endoplasmic reticulum] + KLMA_50506_OG_M1_M8 [endoplasmic reticulum] -> H+[endoplasmic reticulum] + GDP [endoplasmic reticulum] + phosphate [endoplasmic reticulum] + KLMA_50506_OG_M1_M8_COP_coated [endoplasmic reticulum] | several | - | - | -
KLMA_50506_OG_M1_M8_COPII_common_ERGLA_Sec12p_Sar1p_Sec23p_Sec24p_Erv29p COPII formation | KLMA_50506_OG_M1_M8_COP_coated [endoplasmic reticulum] -> KLMA 50506 OG M1 M8 COP coated [cytoplasm] | several | - | - | -
KLMA_50506_OG_M1_M8_COPII_common_ERGLA_Ypt1p_Uso1p_bug1p_Bet3p_Bet5p_Trs20p_Trs23p_Trs31p_Trs33p COPII fusion | H2O [cytoplasm] + GTP [cytoplasm] + KLMA 50506 OG M1 M8 COP coated [cytoplasm] -> H+ [cytoplasm] + phosphate [cytoplasm] + GDP [cytoplasm] + KLMA 50506 OG M1 M8[Golgi] [Golgi] | several | - | - | -
KLMA 50506 OG M1 M9 ERAD misfold sec Kar2p complex | 22 H2O[endoplasmic reticulum] + 22 ATP [endoplasmic reticulum] + KLMA_50506_OG_M1_M9 [endoplasmic reticulum] -> 22 H+[endoplasmic reticulum] + 22 phosphate [endoplasmic reticulum] + 22 ADP [endoplasmic reticulum] + KLMA_50506_OG_M1_M9_misf [endoplasmic reticulum] | several | - | - | -
KLMA_50506_OG_M1_M9_ER demanosylation_s_ERAD3A_sec_Mns1p_complex | 5 H2O[endoplasmic reticulum] + KLMA_50506_OG_M1_M9_misf_G1 [endoplasmic reticulum] -> 5 D-mannose [endoplasmic reticulum] + KLMA_50506_OG_M1_M9_misf_G2 [endoplasmic reticulum] | several | - | - | -
KLMA_50506_OG_M1_M9_ERNG_FL_NG_Htm1p_Pdi1P complex ER demanosylation | 5 H2O[endoplasmic reticulum] + KLMA_50506_OG_M1_M9_misf_G2 [endoplasmic reticulum] -> 5 D-mannose [endoplasmic reticulum] + KLMA_50506_OG_M1_M9_misf_G3 [endoplasmic reticulum] | several | - | - | -
KLMA 50506 OG M1 M9 cycle accumulation sec acc kar2p complex | 220 H2O[endoplasmic reticulum] + 220 ATP [endoplasmic reticulum] + KLMA_50506_OG_M1_M9_misf2 [endoplasmic reticulum] -> 220 H+[endoplasmic reticulum] + 220 phosphate [endoplasmic reticulum] + 220 ADP [endoplasmic reticulum] + KLMA_50506_OG_M1_M9_misfolding_acc [endoplasmic reticulum] | several | - | - | -
KLMA 50507 ERAD misfold sec Kar2p complex | 21 H2O[endoplasmic reticulum] + 21 ATP [endoplasmic reticulum] + KLMA_50507 [endoplasmic reticulum] -> 21 H+[endoplasmic reticulum] + 21 phosphate [endoplasmic reticulum] + 21 ADP [endoplasmic reticulum] + KLMA_50507_misf [endoplasmic reticulum] | several | - | - | -
KLMA_30124_GPI_the luminal part of the protein is attached to a GPI anchor via a phosphoethanolaminethe luminal part of the protein is attached to a GPI anchor via a phosphoethanolamine_GPIR_complex | 6-O-2-O-((2-aminoethyl)phosphoryl)-alpha-D-mannosyl-(1-2)-{alpha-D-mannosyl-2-O-((2-aminoethyl)phosphoryl)-(1-2)-alpha-D-mannosyl-(1-6)-2-O-((2-aminoethyl)phosphoryl)-alpha-D-mannosyl-(1-4)-alpha-D-glucosaminyl}-O-acyl-1-phosphatidyl-1D-myo-inositol [endoplasmic reticulum] + KLMA_30124 [endoplasmic reticulum] -> H2O[endoplasmic reticulum] + KLMA_30124_GPI_G1 [endoplasmic reticulum] | several | - | - | -
KLMA_30124_GPI_removes the acyl chain from the inositol_Bst1p | KLMA_30124_GPI_G1 [endoplasmic reticulum] -> palmitate [endoplasmic reticulum membrane] + KLMA_30124_GPI_G2 [endoplasmic reticulum] | several | - | - | -
KLMA 50507 cycle accumulation sec acc kar2p complex | 210 H2O[endoplasmic reticulum] + 210 ATP [endoplasmic reticulum] + KLMA_50507_misf2 [endoplasmic reticulum] -> 210 H+[endoplasmic reticulum] + 210 phosphate [endoplasmic reticulum] + 210 ADP [endoplasmic reticulum] + KLMA_50507_misfolding_acc [endoplasmic reticulum] | several | - | - | -
KLMA_50507_COPII_TransM_ERGL1B_sec_Sec12p_Sar1p_Sec23p_Sec24p_Bet1p_Bos1p_complex Pre budding complex forming for soluble proteins | H2O[endoplasmic reticulum] + GTP [endoplasmic reticulum] + KLMA_50507 [endoplasmic reticulum] -> H+[endoplasmic reticulum] + GDP [endoplasmic reticulum] + phosphate [endoplasmic reticulum] + KLMA_50507_COP_coated [endoplasmic reticulum] | several | - | - | -
KLMA_50507_COPII_common_ERGLA_Sec12p_Sar1p_Sec23p_Sec24p_Erv29p COPII formation | KLMA_50507_COP_coated [endoplasmic reticulum] -> KLMA 50507 COP coated [cytoplasm] | several | - | - | -
KLMA_50507_COPII_common_ERGLA_Ypt1p_Uso1p_bug1p_Bet3p_Bet5p_Trs20p_Trs23p_Trs31p_Trs33p COPII fusion | H2O [cytoplasm] + GTP [cytoplasm] + KLMA 50507 COP coated [cytoplasm] -> H+ [cytoplasm] + phosphate [cytoplasm] + GDP [cytoplasm] + KLMA_50507[Golgi] [Golgi] | several | - | - | -
KLMA 50550 ERAD misfold sec Kar2p complex | 4 H2O[endoplasmic reticulum] + 4 ATP [endoplasmic reticulum] + KLMA_50550 [endoplasmic reticulum] -> 4 H+[endoplasmic reticulum] + 4 phosphate [endoplasmic reticulum] + 4 ADP [endoplasmic reticulum] + KLMA_50550_misf [endoplasmic reticulum] | several | - | - | -
KLMA 50550 cycle accumulation sec acc kar2p complex | 40 H2O[endoplasmic reticulum] + 40 ATP [endoplasmic reticulum] + KLMA_50550_misf2 [endoplasmic reticulum] -> 40 H+[endoplasmic reticulum] + 40 phosphate [endoplasmic reticulum] + 40 ADP [endoplasmic reticulum] + KLMA_50550_misfolding_acc [endoplasmic reticulum] | several | - | - | -
KLMA_50550_COPII_TransM_ERGL1B_sec_Sec12p_Sar1p_Sec23p_Sec24p_Bet1p_Bos1p_complex Pre budding complex forming for soluble proteins | H2O[endoplasmic reticulum] + GTP [endoplasmic reticulum] + KLMA_50550 [endoplasmic reticulum] -> H+[endoplasmic reticulum] + GDP [endoplasmic reticulum] + phosphate [endoplasmic reticulum] + KLMA_50550_COP_coated [endoplasmic reticulum] | several | - | - | -
KLMA_50550_COPII_common_ERGLA_Sec12p_Sar1p_Sec23p_Sec24p_Erv29p COPII formation | KLMA_50550_COP_coated [endoplasmic reticulum] -> KLMA 50550 COP coated [cytoplasm] | several | - | - | -
KLMA_50550_COPII_common_ERGLA_Ypt1p_Uso1p_bug1p_Bet3p_Bet5p_Trs20p_Trs23p_Trs31p_Trs33p COPII fusion | H2O [cytoplasm] + GTP [cytoplasm] + KLMA 50550 COP coated [cytoplasm] -> H+ [cytoplasm] + phosphate [cytoplasm] + GDP [cytoplasm] + KLMA_50550[Golgi] [Golgi] | several | - | - | -
KLMA_50573_ERNG_FLI_NG_Cwh41p_complex ER Glycan trimming I | 2 H2O[endoplasmic reticulum] + KLMA_50573_G3M9 [endoplasmic reticulum] -> 2 D-glucose[endoplasmic reticulum] + KLMA_50573_G2M9 [endoplasmic reticulum] | several | - | - | -
KLMA_50573_ERNG_FLII_NG_Rot2p_complex ER Glycan trimming II | 2 H2O[endoplasmic reticulum] + KLMA_50573_G2M9 [endoplasmic reticulum] -> 2 D-glucose[endoplasmic reticulum] + KLMA_50573_G1M9 [endoplasmic reticulum] | several | - | - | -
KLMA_50573_ERNG_FLIII_NG_Rot2p_complex ER Glycan trimming III | 2 H2O[endoplasmic reticulum] + KLMA_50573_G1M9 [endoplasmic reticulum] -> 2 D-glucose[endoplasmic reticulum] + KLMA_50573_M9 [endoplasmic reticulum] | several | - | - | -
KLMA_50573_ERNG_FLIV_NG_Mns1p_complex ER demanosylation I | 2 H2O[endoplasmic reticulum] + KLMA_50573_M9 [endoplasmic reticulum] -> 2 D-mannose [endoplasmic reticulum] + KLMA_50573_M8 [endoplasmic reticulum] | several | - | - | -
KLMA_50573_M8_COPII_TransM_ERGL1B_sec_Sec12p_Sar1p_Sec23p_Sec24p_Bet1p_Bos1p_complex Pre budding complex forming for soluble proteins | H2O[endoplasmic reticulum] + GTP [endoplasmic reticulum] + KLMA_50573_M8 [endoplasmic reticulum] -> H+[endoplasmic reticulum] + GDP [endoplasmic reticulum] + phosphate [endoplasmic reticulum] + KLMA_50573_M8_COP_coated [endoplasmic reticulum] | several | - | - | -
KLMA_50573_M8_COPII_common_ERGLA_Sec12p_Sar1p_Sec23p_Sec24p_Erv29p COPII formation | KLMA_50573_M8_COP_coated [endoplasmic reticulum] -> KLMA 50573 M8 COP coated [cytoplasm] | several | - | - | -
KLMA_50573_M8_COPII_common_ERGLA_Ypt1p_Uso1p_bug1p_Bet3p_Bet5p_Trs20p_Trs23p_Trs31p_Trs33p COPII fusion | H2O [cytoplasm] + GTP [cytoplasm] + KLMA 50573 M8 COP coated [cytoplasm] -> H+ [cytoplasm] + phosphate [cytoplasm] + GDP [cytoplasm] + KLMA 50573 M8[Golgi] [Golgi] | several | - | - | -
KLMA 50573 M9 ERAD misfold sec Kar2p complex | 8 H2O[endoplasmic reticulum] + 8 ATP [endoplasmic reticulum] + KLMA_50573_M9 [endoplasmic reticulum] -> 8 H+[endoplasmic reticulum] + 8 phosphate [endoplasmic reticulum] + 8 ADP [endoplasmic reticulum] + KLMA_50573_M9_misf [endoplasmic reticulum] | several | - | - | -
KLMA_50573_M9_ER demanosylation_s_ERAD3A_sec_Mns1p_complex | 2 H2O[endoplasmic reticulum] + KLMA_50573_M9_misf_G1 [endoplasmic reticulum] -> 2 D-mannose [endoplasmic reticulum] + KLMA_50573_M9_misf_G2 [endoplasmic reticulum] | several | - | - | -
KLMA_50573_M9_ERNG_FL_NG_Htm1p_Pdi1P complex ER demanosylation | 2 H2O[endoplasmic reticulum] + KLMA_50573_M9_misf_G2 [endoplasmic reticulum] -> 2 D-mannose [endoplasmic reticulum] + KLMA_50573_M9_misf_G3 [endoplasmic reticulum] | several | - | - | -
KLMA 50573 M9 cycle accumulation sec acc kar2p complex | 80 H2O[endoplasmic reticulum] + 80 ATP [endoplasmic reticulum] + KLMA_50573_M9_misf2 [endoplasmic reticulum] -> 80 H+[endoplasmic reticulum] + 80 phosphate [endoplasmic reticulum] + 80 ADP [endoplasmic reticulum] + KLMA_50573_M9_misfolding_acc [endoplasmic reticulum] | several | - | - | -
KLMA 50578 ERAD misfold sec Kar2p complex | 8 H2O[endoplasmic reticulum] + 8 ATP [endoplasmic reticulum] + KLMA_50578 [endoplasmic reticulum] -> 8 H+[endoplasmic reticulum] + 8 phosphate [endoplasmic reticulum] + 8 ADP [endoplasmic reticulum] + KLMA_50578_misf [endoplasmic reticulum] | several | - | - | -
KLMA 50578 cycle accumulation sec acc kar2p complex | 80 H2O[endoplasmic reticulum] + 80 ATP [endoplasmic reticulum] + KLMA_50578_misf2 [endoplasmic reticulum] -> 80 H+[endoplasmic reticulum] + 80 phosphate [endoplasmic reticulum] + 80 ADP [endoplasmic reticulum] + KLMA_50578_misfolding_acc [endoplasmic reticulum] | several | - | - | -
KLMA_50578_s_COPII_normal_ERGL1A_sec_Sec12p_Sar1p_Sec23p_Sec24p_Erv29p_Bet1p_Bos1p_complex Pre budding complex forming for soluble proteins | H2O[endoplasmic reticulum] + GTP [endoplasmic reticulum] + KLMA_50578 [endoplasmic reticulum] -> H+[endoplasmic reticulum] + GDP [endoplasmic reticulum] + phosphate [endoplasmic reticulum] + KLMA_50578_COP_coated [endoplasmic reticulum] | several | - | - | -
KLMA_50578_COPII_common_ERGLA_Sec12p_Sar1p_Sec23p_Sec24p_Erv29p COPII formation | KLMA_50578_COP_coated [endoplasmic reticulum] -> KLMA 50578 COP coated [cytoplasm] | several | - | - | -
KLMA_50578_COPII_common_ERGLA_Ypt1p_Uso1p_bug1p_Bet3p_Bet5p_Trs20p_Trs23p_Trs31p_Trs33p COPII fusion | H2O [cytoplasm] + GTP [cytoplasm] + KLMA 50578 COP coated [cytoplasm] -> H+ [cytoplasm] + phosphate [cytoplasm] + GDP [cytoplasm] + KLMA_50578[Golgi] [Golgi] | several | - | - | -
KLMA 50597 ERAD misfold sec Kar2p complex | H2O[endoplasmic reticulum] + ATP [endoplasmic reticulum] + KLMA_50597 [endoplasmic reticulum] -> H+[endoplasmic reticulum] + phosphate [endoplasmic reticulum] + ADP [endoplasmic reticulum] + KLMA_50597_misf [endoplasmic reticulum] | several | - | - | -
KLMA 50597 cycle accumulation sec acc kar2p complex | 10 H2O[endoplasmic reticulum] + 10 ATP [endoplasmic reticulum] + KLMA_50597_misf2 [endoplasmic reticulum] -> 10 H+[endoplasmic reticulum] + 10 phosphate [endoplasmic reticulum] + 10 ADP [endoplasmic reticulum] + KLMA_50597_misfolding_acc [endoplasmic reticulum] | several | - | - | -
KLMA_50597_COPII_TransM_ERGL1B_sec_Sec12p_Sar1p_Sec23p_Sec24p_Bet1p_Bos1p_complex Pre budding complex forming for soluble proteins | H2O[endoplasmic reticulum] + GTP [endoplasmic reticulum] + KLMA_50597 [endoplasmic reticulum] -> H+[endoplasmic reticulum] + GDP [endoplasmic reticulum] + phosphate [endoplasmic reticulum] + KLMA_50597_COP_coated [endoplasmic reticulum] | several | - | - | -
KLMA_50597_COPII_common_ERGLA_Sec12p_Sar1p_Sec23p_Sec24p_Erv29p COPII formation | KLMA_50597_COP_coated [endoplasmic reticulum] -> KLMA 50597 COP coated [cytoplasm] | several | - | - | -
KLMA_50597_COPII_common_ERGLA_Ypt1p_Uso1p_bug1p_Bet3p_Bet5p_Trs20p_Trs23p_Trs31p_Trs33p COPII fusion | H2O [cytoplasm] + GTP [cytoplasm] + KLMA 50597 COP coated [cytoplasm] -> H+ [cytoplasm] + phosphate [cytoplasm] + GDP [cytoplasm] + KLMA_50597[Golgi] [Golgi] | several | - | - | -
KLMA_50609_ERNG_FLI_NG_Cwh41p_complex ER Glycan trimming I | 3 H2O[endoplasmic reticulum] + KLMA_50609_G3M9 [endoplasmic reticulum] -> 3 D-glucose[endoplasmic reticulum] + KLMA_50609_G2M9 [endoplasmic reticulum] | several | - | - | -
KLMA_50609_ERNG_FLII_NG_Rot2p_complex ER Glycan trimming II | 3 H2O[endoplasmic reticulum] + KLMA_50609_G2M9 [endoplasmic reticulum] -> 3 D-glucose[endoplasmic reticulum] + KLMA_50609_G1M9 [endoplasmic reticulum] | several | - | - | -
KLMA_50609_ERNG_FLIII_NG_Rot2p_complex ER Glycan trimming III | 3 H2O[endoplasmic reticulum] + KLMA_50609_G1M9 [endoplasmic reticulum] -> 3 D-glucose[endoplasmic reticulum] + KLMA_50609_M9 [endoplasmic reticulum] | several | - | - | -
KLMA_50609_ERNG_FLIV_NG_Mns1p_complex ER demanosylation I | 3 H2O[endoplasmic reticulum] + KLMA_50609_M9 [endoplasmic reticulum] -> 3 D-mannose [endoplasmic reticulum] + KLMA_50609_M8 [endoplasmic reticulum] | several | - | - | -
KLMA_50609_M8_COPII_TransM_ERGL1B_sec_Sec12p_Sar1p_Sec23p_Sec24p_Bet1p_Bos1p_complex Pre budding complex forming for soluble proteins | H2O[endoplasmic reticulum] + GTP [endoplasmic reticulum] + KLMA_50609_M8 [endoplasmic reticulum] -> H+[endoplasmic reticulum] + GDP [endoplasmic reticulum] + phosphate [endoplasmic reticulum] + KLMA_50609_M8_COP_coated [endoplasmic reticulum] | several | - | - | -
KLMA_50609_M8_COPII_common_ERGLA_Sec12p_Sar1p_Sec23p_Sec24p_Erv29p COPII formation | KLMA_50609_M8_COP_coated [endoplasmic reticulum] -> KLMA 50609 M8 COP coated [cytoplasm] | several | - | - | -
KLMA_50609_M8_COPII_common_ERGLA_Ypt1p_Uso1p_bug1p_Bet3p_Bet5p_Trs20p_Trs23p_Trs31p_Trs33p COPII fusion | H2O [cytoplasm] + GTP [cytoplasm] + KLMA 50609 M8 COP coated [cytoplasm] -> H+ [cytoplasm] + phosphate [cytoplasm] + GDP [cytoplasm] + KLMA 50609 M8[Golgi] [Golgi] | several | - | - | -
KLMA 50609 M9 ERAD misfold sec Kar2p complex | 14 H2O[endoplasmic reticulum] + 14 ATP [endoplasmic reticulum] + KLMA_50609_M9 [endoplasmic reticulum] -> 14 H+[endoplasmic reticulum] + 14 phosphate [endoplasmic reticulum] + 14 ADP [endoplasmic reticulum] + KLMA_50609_M9_misf [endoplasmic reticulum] | several | - | - | -
KLMA_50609_M9_ER demanosylation_s_ERAD3A_sec_Mns1p_complex | 3 H2O[endoplasmic reticulum] + KLMA_50609_M9_misf_G1 [endoplasmic reticulum] -> 3 D-mannose [endoplasmic reticulum] + KLMA_50609_M9_misf_G2 [endoplasmic reticulum] | several | - | - | -
KLMA_50609_M9_ERNG_FL_NG_Htm1p_Pdi1P complex ER demanosylation | 3 H2O[endoplasmic reticulum] + KLMA_50609_M9_misf_G2 [endoplasmic reticulum] -> 3 D-mannose [endoplasmic reticulum] + KLMA_50609_M9_misf_G3 [endoplasmic reticulum] | several | - | - | -
KLMA 50609 M9 cycle accumulation sec acc kar2p complex | 140 H2O[endoplasmic reticulum] + 140 ATP [endoplasmic reticulum] + KLMA_50609_M9_misf2 [endoplasmic reticulum] -> 140 H+[endoplasmic reticulum] + 140 phosphate [endoplasmic reticulum] + 140 ADP [endoplasmic reticulum] + KLMA_50609_M9_misfolding_acc [endoplasmic reticulum] | several | - | - | -
KLMA 50625 ERAD misfold sec Kar2p complex | 14 H2O[endoplasmic reticulum] + 14 ATP [endoplasmic reticulum] + KLMA_50625 [endoplasmic reticulum] -> 14 H+[endoplasmic reticulum] + 14 phosphate [endoplasmic reticulum] + 14 ADP [endoplasmic reticulum] + KLMA_50625_misf [endoplasmic reticulum] | several | - | - | -
KLMA 50625 cycle accumulation sec acc kar2p complex | 140 H2O[endoplasmic reticulum] + 140 ATP [endoplasmic reticulum] + KLMA_50625_misf2 [endoplasmic reticulum] -> 140 H+[endoplasmic reticulum] + 140 phosphate [endoplasmic reticulum] + 140 ADP [endoplasmic reticulum] + KLMA_50625_misfolding_acc [endoplasmic reticulum] | several | - | - | -
KLMA_50625_COPII_TransM_ERGL1B_sec_Sec12p_Sar1p_Sec23p_Sec24p_Bet1p_Bos1p_complex Pre budding complex forming for soluble proteins | H2O[endoplasmic reticulum] + GTP [endoplasmic reticulum] + KLMA_50625 [endoplasmic reticulum] -> H+[endoplasmic reticulum] + GDP [endoplasmic reticulum] + phosphate [endoplasmic reticulum] + KLMA_50625_COP_coated [endoplasmic reticulum] | several | - | - | -
KLMA_50625_COPII_common_ERGLA_Sec12p_Sar1p_Sec23p_Sec24p_Erv29p COPII formation | KLMA_50625_COP_coated [endoplasmic reticulum] -> KLMA 50625 COP coated [cytoplasm] | several | - | - | -
KLMA_50625_COPII_common_ERGLA_Ypt1p_Uso1p_bug1p_Bet3p_Bet5p_Trs20p_Trs23p_Trs31p_Trs33p COPII fusion | H2O [cytoplasm] + GTP [cytoplasm] + KLMA 50625 COP coated [cytoplasm] -> H+ [cytoplasm] + phosphate [cytoplasm] + GDP [cytoplasm] + KLMA_50625[Golgi] [Golgi] | several | - | - | -
KLMA_50637_GPI_removal of the unsaturated acyl chain at the sn-2 position of diacylglycerol to form lyso-GPI_Per1p | H2O[endoplasmic reticulum] + KLMA_50637_GPI_G2 [endoplasmic reticulum] -> oleate [endoplasmic reticulum] + KLMA_50637_GPI_G3 [endoplasmic reticulum] | several | - | - | -
KLMA_50637_GPI_G6_M9_ER demanosylation_s_ERAD3A_sec_Mns1p_complex | 2 H2O[endoplasmic reticulum] + KLMA_50637_GPI_G6_M9_misf_G1 [endoplasmic reticulum] -> 2 D-mannose [endoplasmic reticulum] + KLMA_50637_GPI_G6_M9_misf_G2 [endoplasmic reticulum] | several | - | - | -
KLMA_50637_GPI_G6_M9_ERNG_FL_NG_Htm1p_Pdi1P complex ER demanosylation | 2 H2O[endoplasmic reticulum] + KLMA_50637_GPI_G6_M9_misf_G2 [endoplasmic reticulum] -> 2 D-mannose [endoplasmic reticulum] + KLMA_50637_GPI_G6_M9_misf_G3 [endoplasmic reticulum] | several | - | - | -
KLMA 50637 GPI G6 M9 GPImisfoldII | H2O[endoplasmic reticulum] + KLMA_50637_GPI_G6_M9_misf_G3 [endoplasmic reticulum] -> 6-O-2-O-alpha-D-mannosyl-(1-2)-{alpha-D-mannosyl-2-O-((2-aminoethyl)phosphoryl)-(1-2)-alpha-D-mannosyl-(1-6)-2-O-((2-aminoethyl)phosphoryl)-alpha-D-mannosyl-(1-4)-alpha-D-glucosaminyl}-O-inositol-P-ceramide C (C26) [endoplasmic reticulum] + KLMA_50637_GPI_G6_M9_misf_G4 [endoplasmic reticulum] | several | - | - | -
KLMA 50637 GPI G6 M9 cycle accumulation sec acc kar2p complex | 140 H2O[endoplasmic reticulum] + 140 ATP [endoplasmic reticulum] + KLMA_50637_GPI_G6_M9_misf2 [endoplasmic reticulum] -> 140 H+[endoplasmic reticulum] + 140 phosphate [endoplasmic reticulum] + 140 ADP [endoplasmic reticulum] + KLMA_50637_GPI_G6_M9_misfolding_acc [endoplasmic reticulum] | several | - | - | -
KLMA_60002_ERNG_FLI_NG_Cwh41p_complex ER Glycan trimming I | H2O[endoplasmic reticulum] + KLMA_60002_G3M9 [endoplasmic reticulum] -> D-glucose[endoplasmic reticulum] + KLMA_60002_G2M9 [endoplasmic reticulum] | several | - | - | -
KLMA_60002_ERNG_FLII_NG_Rot2p_complex ER Glycan trimming II | H2O[endoplasmic reticulum] + KLMA_60002_G2M9 [endoplasmic reticulum] -> D-glucose[endoplasmic reticulum] + KLMA_60002_G1M9 [endoplasmic reticulum] | several | - | - | -
KLMA_60002_ERNG_FLIII_NG_Rot2p_complex ER Glycan trimming III | H2O[endoplasmic reticulum] + KLMA_60002_G1M9 [endoplasmic reticulum] -> D-glucose[endoplasmic reticulum] + KLMA_60002_M9 [endoplasmic reticulum] | several | - | - | -
KLMA_60002_ERNG_FLIV_NG_Mns1p_complex ER demanosylation I | H2O[endoplasmic reticulum] + KLMA_60002_M9 [endoplasmic reticulum] -> D-mannose [endoplasmic reticulum] + KLMA_60002_M8 [endoplasmic reticulum] | several | - | - | -
KLMA_60002_M8_s_COPII_normal_ERGL1A_sec_Sec12p_Sar1p_Sec23p_Sec24p_Erv29p_Bet1p_Bos1p_complex Pre budding complex forming for soluble proteins | H2O[endoplasmic reticulum] + GTP [endoplasmic reticulum] + KLMA_60002_M8 [endoplasmic reticulum] -> H+[endoplasmic reticulum] + GDP [endoplasmic reticulum] + phosphate [endoplasmic reticulum] + KLMA_60002_M8_COP_coated [endoplasmic reticulum] | several | - | - | -
KLMA_60002_M8_COPII_common_ERGLA_Sec12p_Sar1p_Sec23p_Sec24p_Erv29p COPII formation | KLMA_60002_M8_COP_coated [endoplasmic reticulum] -> KLMA 60002 M8 COP coated [cytoplasm] | several | - | - | -
KLMA_60002_M8_COPII_common_ERGLA_Ypt1p_Uso1p_bug1p_Bet3p_Bet5p_Trs20p_Trs23p_Trs31p_Trs33p COPII fusion | H2O [cytoplasm] + GTP [cytoplasm] + KLMA 60002 M8 COP coated [cytoplasm] -> H+ [cytoplasm] + phosphate [cytoplasm] + GDP [cytoplasm] + KLMA 60002 M8[Golgi] [Golgi] | several | - | - | -
KLMA 60002 M9 ERAD misfold sec Kar2p complex | 13 H2O[endoplasmic reticulum] + 13 ATP [endoplasmic reticulum] + KLMA_60002_M9 [endoplasmic reticulum] -> 13 H+[endoplasmic reticulum] + 13 phosphate [endoplasmic reticulum] + 13 ADP [endoplasmic reticulum] + KLMA_60002_M9_misf [endoplasmic reticulum] | several | - | - | -
KLMA_60002_M9_ER demanosylation_s_ERAD3A_sec_Mns1p_complex | H2O[endoplasmic reticulum] + KLMA_60002_M9_misf_G1 [endoplasmic reticulum] -> D-mannose [endoplasmic reticulum] + KLMA_60002_M9_misf_G2 [endoplasmic reticulum] | several | - | - | -
KLMA_60002_M9_ERNG_FL_NG_Htm1p_Pdi1P complex ER demanosylation | H2O[endoplasmic reticulum] + KLMA_60002_M9_misf_G2 [endoplasmic reticulum] -> D-mannose [endoplasmic reticulum] + KLMA_60002_M9_misf_G3 [endoplasmic reticulum] | several | - | - | -
KLMA 60002 M9 cycle accumulation sec acc kar2p complex | 130 H2O[endoplasmic reticulum] + 130 ATP [endoplasmic reticulum] + KLMA_60002_M9_misf2 [endoplasmic reticulum] -> 130 H+[endoplasmic reticulum] + 130 phosphate [endoplasmic reticulum] + 130 ADP [endoplasmic reticulum] + KLMA_60002_M9_misfolding_acc [endoplasmic reticulum] | several | - | - | -
KLMA_60009_ERNG_FLI_NG_Cwh41p_complex ER Glycan trimming I | 2 H2O[endoplasmic reticulum] + KLMA_60009_G3M9 [endoplasmic reticulum] -> 2 D-glucose[endoplasmic reticulum] + KLMA_60009_G2M9 [endoplasmic reticulum] | several | - | - | -
KLMA_60009_ERNG_FLII_NG_Rot2p_complex ER Glycan trimming II | 2 H2O[endoplasmic reticulum] + KLMA_60009_G2M9 [endoplasmic reticulum] -> 2 D-glucose[endoplasmic reticulum] + KLMA_60009_G1M9 [endoplasmic reticulum] | several | - | - | -
KLMA_60009_ERNG_FLIII_NG_Rot2p_complex ER Glycan trimming III | 2 H2O[endoplasmic reticulum] + KLMA_60009_G1M9 [endoplasmic reticulum] -> 2 D-glucose[endoplasmic reticulum] + KLMA_60009_M9 [endoplasmic reticulum] | several | - | - | -
KLMA_60009_ERNG_FLIV_NG_Mns1p_complex ER demanosylation I | 2 H2O[endoplasmic reticulum] + KLMA_60009_M9 [endoplasmic reticulum] -> 2 D-mannose [endoplasmic reticulum] + KLMA_60009_M8 [endoplasmic reticulum] | several | - | - | -

Subsystem: Transport